One subsystem of SRR9220252.asm1 (Gibbons-Lab/2021_microbiome_course_data), a genome-scale metabolic model of an organism or community that the file does not name: 5 reactions.
The model file names no subsystems; reactions are grouped by the subsystem or pathway that their identifiers have in BiGG, VMH, KEGG or MetaCyc, so a group may be only a fragment of its pathway.

1. Acetamide transport, extracellular
   Acetamide [extracellular space] -> Acetamide [cytosol]

2. Release of biotin across the basolatral membrane
   Biotin [cytosol] <-> Biotin [extracellular space]

3. DHPt
   4,5-dihydroxy-2,3-pentanedione [cytosol] -> 4,5-dihydroxy-2,3-pentanedione [extracellular space]

4. IBTOLt
   Isobutanol [cytosol] -> Isobutanol [extracellular space]

5. Thiamine transprot (passive - red blood cell)
   Thiamin [extracellular space] <-> Thiamin [cytosol]

Subsystem: Transport of unknown mechanism